Lactobacillus reuteri strain KLR2002 (Tjmoutinho/Lactobacillus): Phenylalanine metabolism
Organism: Limosilactobacillus reuteri
5 reactions and 4 genes.
The model file names no subsystems; reactions are grouped by the subsystem or pathway that their identifiers have in BiGG, VMH, KEGG or MetaCyc, so a group may be only a fragment of its pathway.

- H2O + H+ + 2-Phenylacetamide <=> NH3 + PACT in the cytosol. 2-phenylacetamide amidohydrolase (EC 3.5.1.4), encoded by 1598_._296_._peg_._284.
- NAD + CoA + Acetaldehyde <=> NADH + Acetyl-CoA + H+ in the cytosol. acetaldehyde:NAD+ oxidoreductase (CoA-acetylating) (EC 1.2.1.10), encoded by 1598_._296_._peg_._783.
- H2O + 2-Hydroxy-6-oxonona-2,4-diene-1,9-dioate => Succinate + H+ + Oxopent-4-enoate in the cytosol. 2-Hydroxy-6-oxonona-2,4-diene-1,9-dioate succinylhydrolase (EC 3.7.1.-, 3.7.1.14), encoded by 1598_._296_._peg_._718.
- H2O + 2-Hydroxy-6-ketononatrienedioate => H+ + Fumarate + Oxopent-4-enoate in the cytosol. 2-hydroxy-6-ketononotrienedioate hydrolase (EC 3.7.1.-, 3.7.1.14), encoded by 1598_._296_._peg_._718.
- NAD + 4 H+ + (3S)-3-Hydroxyadipyl-CoA <=> NADH + 3-Oxoadipyl-CoA in the cytosol. (S)-3-hydroxyacyl-CoA:NAD+ oxidoreductase (EC 1.1.1.157, 1.1.1.35), encoded by 1598_._296_._peg_._563 or 1598_._296_._peg_._563.